KBase model GCF_000024405.1: Alanine, aspartate and glutamate metabolism
Organism: Sebaldella termitidis ATCC 33386
11 reactions and 15 genes.
The model file names no subsystems; reactions are grouped by the subsystem or pathway that their identifiers have in BiGG, VMH, KEGG or MetaCyc, so a group may be only a fragment of its pathway.

1. L-Aspartic acid:oxygen oxidoreductase (deaminating), EC 1.4.3.16, 1.4.3.2
   H2O + O2 + L-Aspartate => NH3 + H2O2 + Oxaloacetate  (cytosol)
   Genes: STERM_RS17395
   KEGG R00357

2. L-Aspartate:2-oxoglutarate aminotransferase, EC 2.6.1.1
   2-Oxoglutarate + L-Aspartate <=> L-Glutamate + Oxaloacetate  (cytosol)
   Genes: STERM_RS11000 and STERM_RS16680
   KEGG R00355

3. L-glutamine:D-fructose-6-phosphate isomerase (deaminating), EC 2.6.1.16
   L-Glutamine + D-fructose-6-phosphate <=> L-Glutamate + D-Glucosamine phosphate  (cytosol)
   Genes: STERM_RS07585
   KEGG R00768

4. L-Glutamate:ammonia ligase (ADP-forming), EC 6.3.1.2
   ATP + NH3 + L-Glutamate => ADP + Phosphate + L-Glutamine + H+  (cytosol)
   Genes: STERM_RS11510
   KEGG R00253

5. L-aspartate:L-glutamine amido-ligase (AMP-forming), EC 6.3.5.4
   H2O + ATP + L-Aspartate + L-Glutamine => PPi + AMP + L-Glutamate + 2 H+ + L-Asparagine  (cytosol)
   Genes: STERM_RS01865
   KEGG R00578

6. L-Glutamate:NADP+ oxidoreductase (deaminating), EC 1.4.1.3, 1.4.1.4
   H2O + NADP + L-Glutamate <=> NADPH + NH3 + 2-Oxoglutarate + H+  (cytosol)
   Genes: STERM_RS01370
   KEGG R00248

7. L-Glutamate:NADP+ oxidoreductase (transaminating), EC 1.4.1.13
   NADP + 2 L-Glutamate <=> NADPH + 2-Oxoglutarate + L-Glutamine + H+  (cytosol)
   Genes: STERM_RS01300 and STERM_RS11500 and STERM_RS03900 and STERM_RS08215 and STERM_RS11505
   KEGG R00114

8. L-Aspartate:ammonia ligase (AMP-forming), EC 6.3.1.1, 6.3.5.4
   ATP + NH3 + L-Aspartate => PPi + AMP + 2 H+ + L-Asparagine  (cytosol)
   Genes: STERM_RS07795
   KEGG R00483

9. L-Citrulline:L-aspartate ligase (AMP-forming), EC 6.3.4.5
   ATP + L-Aspartate + Citrulline <=> PPi + AMP + 2 H+ + L-Argininosuccinate  (cytosol)
   Genes: STERM_RS11155
   KEGG R01954

10. 2-(Nomega-L-arginino)succinate arginine-lyase (fumarate-forming), EC 4.3.2.1
   L-Argininosuccinate <=> L-Arginine + Fumarate  (cytosol)
   Genes: STERM_RS11150
   KEGG R01086

11. L-Alanine:NAD+ oxidoreductase (deaminating), EC 1.4.1.1
   NADH + NH3 + Pyruvate + H+ => H2O + NAD + L-Alanine  (cytosol)
   KEGG R00396